Tetrahydrobiopterin metabolism in Salmonella enterica subsp enterica serovar Typhimurium str STm12
Subsystem of AGORA2 Salmonella enterica subsp enterica serovar Typhimurium str STm12, a genome-scale metabolic model of Salmonella enterica subsp enterica serovar Typhimurium str STm12, version 2.01. It holds 3 reactions and 2 genes.

1. 6, 7-Dihydropteridine Reductase, EC 1.5.1.34
   6,7-dihydrobiopterin + H+ + NADH => NAD+ + 5,6,7,8-tetrahydrobiopterin  (cytosol)
   Genes: B580_RS32835

2. GTP Cyclohydrolase I, EC 3.5.4.16
   GTP + H2O => 7,8-dihydroneopterin 3-triphosphate(4-) + Formate + H+  (cytosol)
   Genes: 1218152.3.2317_1.peg

3. NADPH:6, 7-Dihydropteridine Oxidoreductase Ec:1.5.1.34
   6,7-dihydrobiopterin + H+ + NADPH => NADP+ + 5,6,7,8-tetrahydrobiopterin  (cytosol)
   Genes: B580_RS32835

Genes: B580_RS32835, 1218152.3.2317_1.peg